Fructose and mannose metabolism - Cycloclasticus sp. PY97N
KEGG pathway cyy00051
Organism: Cycloclasticus sp. PY97N (Prokaryotes > Bacteria > other Gammaproteobacteria > Cycloclasticus)
Projected from a reference pathway through KEGG orthologs, so not all of it need apply to this organism.
Only part of this genome's gene assignments is listed here.
Class: Metabolism > Carbohydrate metabolism

## GDP-L-Fuc biosynthesis, GDP-Man => GDP-L-Fuc (module M01016, complete in this genome)
(1) GDP-mannose => GDP-4-dehydro-6-deoxy-D-mannose. GDP-mannose <=> GDP-4-dehydro-6-deoxy-D-mannose + H2O (R00888, EC 4.2.1.47). Catalysed by GDPmannose 4,6-dehydratase: gmd (CPC19_02925).
(2) GDP-4-dehydro-6-deoxy-D-mannose => GDP-L-fucose. GDP-L-fucose + NADP+ <=> GDP-4-dehydro-6-deoxy-D-mannose + NADPH + H+ (R05692, EC 1.1.1.271). Catalysed by GDP-L-fucose synthase: CPC19_02930.

## GDP-Man biosynthesis, Man => GDP-Man (module M01015, partly present)
(1) D-Mannose => D-Mannose 6-phosphate. Reaction R01326.
(2) D-Mannose 6-phosphate <=> D-Mannose 1-phosphate (R01818, EC 5.4.2.8). Catalysed by phosphomannomutase / phosphoglucomutase: CPC19_03270.
(3) D-Mannose 1-phosphate => GDP-mannose. GTP + D-Mannose 1-phosphate <=> Diphosphate + GDP-mannose (R00885, EC 2.7.7.13). Catalysed by mannose-1-phosphate guanylyltransferase: CPC19_07125.

## Modules complete in this genome
- GDP-L-Fuc biosynthesis, GDP-Man => GDP-L-Fuc (M01016)
